One subsystem of 700447 (SBRG/Pseudomonas_putida_GEMs), a genome-scale metabolic model of an organism or community that the file does not name: 4 reactions and 3 genes.
The model file names no subsystems; reactions are grouped by the subsystem or pathway that their identifiers have in BiGG, VMH, KEGG or MetaCyc, so a group may be only a fragment of its pathway.

- ATP + Coenzyme A + Propionate (n-C3:0) => AMP + Propanoyl-CoA + Diphosphate in the cytosol. acetyl CoA synthase propionate (EC 6.2.1.1), encoded by PP_2351.
- Coenzyme A + (S)-Methylmalonate semialdehyde + Nicotinamide adenine dinucleotide => CO2 + Nicotinamide adenine dinucleotide - reduced + Propanoyl-CoA in the cytosol. S Methylmalonate semialdehydeNAD oxidoreductase CoA propanoylating (EC 1.2.1.27), encoded by PP_4667.
- 2 Hydroxybutyrate + Nicotinamide adenine dinucleotide <=> 2-Oxobutanoate + H+ + Nicotinamide adenine dinucleotide - reduced in the cytosol. 2 HydroxybutyrateNAD oxidoreductase (EC 1.1.1.27), no gene assigned. Rhea 36371, 36372; KEGG R01000; MetaNetX MNXR139020.
- 3-Hydroxypropanoate + Nicotinamide adenine dinucleotide => H+ + Malonate semialdehyde + Nicotinamide adenine dinucleotide - reduced in the cytosol. 3-hydroxypropionate dehydrogenase (EC 1.1.1.59), encoded by 31800_02461. Rhea http://identifiers.org/rhea/13357, http://identifiers.org/rhea/13358.

Genes: PP_2351, PP_4667, 31800_02461

Subsystem: Propanoate metabolism